Fatty acid activation in an organism or community that the file does not name
Subsystem of C_saccharolyticum (cdanielmachado/carveme_paper), a genome-scale metabolic model of an organism or community that the file does not name. It holds 3 reactions and 1 gene.
The model file names no subsystems; reactions are grouped by the subsystem or pathway that their identifiers have in BiGG, VMH, KEGG or MetaCyc, so a group may be only a fragment of its pathway.

reaction | equation | compartment | EC | gene rule | PMID
Fatty acid  CoA ligase  hexadecanoate | ATP + Coenzyme A + Hexadecanoate (n-C16:0) => AMP + Palmitoyl-CoA (n-C16:0CoA) + Diphosphate | cytosol | 6.2.1.3 | ADL05539_1 | -
Fatty acid  CoA ligase  hexadecenoate | ATP + Coenzyme A + Hexadecenoate (n-C16:1) => AMP + Hexadecenoyl-CoA (n-C16:1CoA) + Diphosphate | cytosol | - | ADL05539_1 | -
Fatty acid  CoA ligase  octadecenoate | ATP + Coenzyme A + Octadecenoate (n-C18:1) => AMP + Octadecenoyl-CoA (n-C18:1CoA) + Diphosphate | cytosol | - | ADL05539_1 | -